Terpenoid backbone biosynthesis in Loigolactobacillus backii
Subsystem of Lactobacillus backii strain TMW 1.2002 (Tjmoutinho/Lactobacillus), a genome-scale metabolic model of Loigolactobacillus backii. It holds 9 reactions and 10 genes.
The model file names no subsystems; reactions are grouped by the subsystem or pathway that their identifiers have in BiGG, VMH, KEGG or MetaCyc, so a group may be only a fragment of its pathway.

1. ATP:(R)-mevalonate 5-phosphotransferase, EC 2.7.1.36
   ATP + Mevalonic acid ⇌ ADP + H+ + 5-phosphomevalonate  (cytosol)
   Genes: 375175_._23_._peg_._1641

2. ATP:(R)-5-phosphomevalonate phosphotransferase, EC 2.7.4.2
   ATP + H+ + 5-phosphomevalonate ⇌ ADP + 5-diphosphomevalonate  (cytosol)
   Genes: 375175_._23_._peg_._1643

3. ATP:(R)-5-diphosphomevalonate carboxy-lyase (adding ATP; isopentenyl-diphosphate-forming), EC 4.1.1.33
   ATP + 5-diphosphomevalonate → ADP + Phosphate + CO2 + Isopentenyldiphosphate  (cytosol)
   Genes: 375175_._23_._peg_._1642

4. trans,trans-Farnesyl-diphosphate:isopentenyl-diphosphate farnesyltranstransferase, EC 2.5.1.29
   Isopentenyldiphosphate + Farnesyldiphosphate → PPi + H+ + Geranylgeranyl diphosphate  (cytosol)
   Genes: (375175_._23_._peg_._2143 or 375175_._23_._peg_._71) or 375175_._23_._peg_._2142

5. Isopentenyl-diphosphate delta3-delta2-isomerase, EC 5.3.3.2
   Isopentenyldiphosphate ⇌ DMAPP  (cytosol)
   Genes: 375175_._23_._peg_._1644

6. Dimethylallyl-diphosphate:isopentenyl-diphosphate, EC 2.5.1.1
   Isopentenyldiphosphate + DMAPP → PPi + H+ + Geranyldiphosphate  (cytosol)
   Genes: 375175_._23_._peg_._1467

7. Geranyl-diphosphate:isopentenyl-diphosphate geranyltrans-transferase, EC 2.5.1.10
   Isopentenyldiphosphate + Geranyldiphosphate → PPi + H+ + Farnesyldiphosphate  (cytosol)
   Genes: 375175_._23_._peg_._1467 or 375175_._23_._peg_._1467

8. Undecaprenyl diphosphate synthase, EC 2.5.1.31
   8 Isopentenyldiphosphate + Farnesyldiphosphate ⇌ 8 PPi + 8 H+ + Bactoprenyl diphosphate  (cytosol)
   Genes: 375175_._23_._peg_._1790

9. (R)-Mevalonate:NAD+ oxidoreductase (CoA-acetylating), EC 1.1.1.88
   2 NAD + CoA + Mevalonic acid ⇌ 2 NADH + 2 H+ + HMG-CoA  (cytosol)
   Genes: 375175_._23_._peg_._688